Transport, extracellular in an organism or community that the file does not name
Subsystem of 1350 (emmaatlls/git_repository_emma), a genome-scale metabolic model of an organism or community that the file does not name. It holds 40 reactions and 37 genes.
The model file names no subsystems; reactions are grouped by the subsystem or pathway that their identifiers have in BiGG, VMH, KEGG or MetaCyc, so a group may be only a fragment of its pathway.

1. 4 aminobutyrate reversible transport in via proton symport (ABUTt2r)
   4-Aminobutanoate [extracellular space] + H+ [extracellular space] -> 4-Aminobutanoate [cytosol] + H+ [cytosol]
   Genes: PHODBB_03016
   Rhea 28915, 28916; MetaNetX MNXR94994

2. Acetaldehyde reversible transport (ACALDt)
   Acetaldehyde [extracellular space] <-> Acetaldehyde [cytosol]
   Genes: none (spontaneous)
   MetaNetX MNXR95212

3. N-acetyl-D-mannosamine transport via PTS (ACMANApts)
   N-Acetyl-D-mannosamine [extracellular space] + Phosphoenolpyruvate [cytosol] -> N-Acetyl-D-mannosamine 6-phosphate [cytosol] + Pyruvate [cytosol]
   Genes: PHODBB_03329
   MetaNetX MNXR95275

4. N-acetylneuraminate proton symport (ACNAMt2)
   N-Acetylneuraminate [extracellular space] + H+ [extracellular space] -> N-Acetylneuraminate [cytosol] + H+ [cytosol]
   Genes: PHODBB_01272
   Rhea 28987, 28988; MetaNetX MNXR95291

5. Alanine-Sodium symporter (ALAt4)
   L-Alanine [extracellular space] + Sodium [extracellular space] -> L-Alanine [cytosol] + Sodium [cytosol]
   Genes: PHODBB_02379
   Rhea 29283, 29284; MetaNetX MNXR95692

6. L arganine reversible transport via proton symport (ARGt2r)
   L-Arginine [extracellular space] + H+ [extracellular space] -> L-Arginine [cytosol] + H+ [cytosol]
   Genes: PHODBB_02463 or (PHODBB_01142 and PHODBB_03019)
   MetaNetX MNXR95953

7. ARGtiDF (ARGt5r)
   L-Arginine [extracellular space] <-> L-Arginine [cytosol]
   Genes: PHODBB_02379
   Rhea 32143, 32144; MetaNetX MNXR95951

8. Benzoate transport (diffusion) (BZt)
   Benzoate [extracellular space] <-> Benzoate [cytosol]
   Genes: none (spontaneous)
   Rhea 32811, 32812; MetaNetX MNXR96370

9. Deoxyribose transport via ABC system (DRIBabc)
   ATP [cytosol] + Deoxyribose [extracellular space] + H2O [cytosol] -> ADP [cytosol] + Deoxyribose [cytosol] + H+ [cytosol] + Phosphate [cytosol]
   Genes: PHODBB_01656 and PHODBB_02558 and PHODBB_02569
   MetaNetX MNXR97782

10. Iron  II  transport (FE2t)
   Fe2+ [extracellular space] -> Fe2+ [cytosol]
   Genes: PHODBB_01464
   Rhea 28486, 28487; MetaNetX MNXR99505

11. Formate transport via diffusion (FORt)
   Formate [cytosol] -> Formate [extracellular space]
   Genes: PHODBB_00484
   Rhea 29679, 29680; MetaNetX MNXR99620

12. Glyceraldehyde facilitated diffusion (GLYALDt)
   D-Glyceraldehyde [extracellular space] <-> D-Glyceraldehyde [cytosol]
   Genes: PHODBB_00677
   MetaNetX MNXR100311

13. Glycerol transport via channel (GLYCt)
   Glycerol [cytosol] <-> Glycerol [extracellular space]
   Genes: PHODBB_00677 or PHODBB_02831
   Rhea 29675, 29676; MetaNetX MNXR100343

14. Glycine reversible transport via proton symport (GLYt2r)
   Glycine [extracellular space] + H+ [extracellular space] -> Glycine [cytosol] + H+ [cytosol]
   Genes: PHODBB_02293
   Rhea 28899, 28900; MetaNetX MNXR100368

15. Guanine transport (GUAt)
   Guanine [extracellular space] <-> Guanine [cytosol]
   Genes: PHODBB_03024
   MetaNetX MNXR100465

16. Guanine reversible transport via proton symport (GUAt2r)
   Guanine [extracellular space] + H+ [extracellular space] -> Guanine [cytosol] + H+ [cytosol]
   Genes: PHODBB_01299
   MetaNetX MNXR100466

17. H2O transport via diffusion (H2Ot)
   H2O [extracellular space] <-> H2O [cytosol]
   Genes: PHODBB_02831 (can also be spontaneous)
   Rhea 29667, 29668; MetaNetX MNXR98641

18. Hypoxanthine reversible transport via proton symport (HXANt2r)
   H+ [extracellular space] + Hypoxanthine [extracellular space] -> H+ [cytosol] + Hypoxanthine [cytosol]
   Genes: PHODBB_01299
   MetaNetX MNXR100748

19. Potassium reversible transport  via proton symport (Kt2r)
   H+ [extracellular space] + Potassium [extracellular space] -> H+ [cytosol] + Potassium [cytosol]
   Genes: PHODBB_00190 or PHODBB_01822 or PHODBB_01823 or (PHODBB_01460 and PHODBB_01823) or (PHODBB_01822 and PHODBB_01823)
   Rhea 28490, 28491; MetaNetX MNXR100951

20. L lysine reversible transport via proton symport (LYSt2r)
   H+ [extracellular space] + L-Lysine [extracellular space] -> H+ [cytosol] + L-Lysine [cytosol]
   Genes: PHODBB_02771
   Rhea 28911, 28912; MetaNetX MNXR101266

21. LYStiDF (LYSt5r)
   L-Lysine [extracellular space] <-> L-Lysine [cytosol]
   Genes: PHODBB_02379
   MetaNetX MNXR101269

22. Maltotetraose transport via ABC system (MALTTTRabc), EC 3.6.3
   ATP [cytosol] + H2O [cytosol] + Maltotetraose [extracellular space] -> ADP [cytosol] + H+ [cytosol] + Maltotetraose [cytosol] + Phosphate [cytosol]
   Genes: PHODBB_02934 and PHODBB_02935
   MetaNetX MNXR101360

23. Maltose transport in via proton symport (MALTt2)
   H+ [extracellular space] + Maltose [extracellular space] -> H+ [cytosol] + Maltose [cytosol]
   Genes: PHODBB_01272
   MetaNetX MNXR101365

24. D mannose transport in via proton symport (MANt2)
   H+ [extracellular space] + D-Mannose [extracellular space] -> H+ [cytosol] + D-Mannose [cytosol]
   Genes: PHODBB_01272
   MetaNetX MNXR101403

25. Sodium transport (uniport) (NAt)
   Sodium [extracellular space] -> Sodium [cytosol]
   Genes: PHODBB_03288
   Rhea 34963, 34964; MetaNetX MNXR101804

26. Sodium proton antiporter  HNA is 11 (NAt3_1)
   H+ [extracellular space] + Sodium [cytosol] -> H+ [cytosol] + Sodium [extracellular space]
   Genes: PHODBB_01819 or PHODBB_02122 or PHODBB_02125 or PHODBB_02126 or PHODBB_02127
   Rhea 29419, 29420; MetaNetX MNXR101803

27. Ammonia reversible transport (NH4t)
   Ammonium [extracellular space] <-> Ammonium [cytosol]
   Genes: PHODBB_00441
   Rhea 28747, 28748; MetaNetX MNXR101950

28. Ornithine transport via diffusion (ORNt)
   Ornithine [extracellular space] <-> Ornithine [cytosol]
   Genes: PHODBB_02379
   MetaNetX MNXR102223

29. Heme transport (PHEMEt)
   Protoheme [extracellular space] <-> Protoheme [cytosol]
   Genes: PHODBB_01429
   MetaNetX MNXR102625

30. Pantothenate reversible transport via proton symport (PNTOt2)
   H+ [extracellular space] + (R)-Pantothenate [extracellular space] -> H+ [cytosol] + (R)-Pantothenate [cytosol]
   Genes: PHODBB_03173
   MetaNetX MNXR103053

31. L proline reversible transport via proton symport (PROt2r)
   H+ [extracellular space] + L-Proline [extracellular space] -> H+ [cytosol] + L-Proline [cytosol]
   Genes: PHODBB_01936
   Rhea 28963, 28964; MetaNetX MNXR103211

32. Spermidine transport in via proton antiport (SPMDt3i)
   H+ [extracellular space] + Spermidine [cytosol] -> H+ [cytosol] + Spermidine [extracellular space]
   Genes: PHODBB_02916
   Rhea 28735, 28736; MetaNetX MNXR104497

33. Succinate transport via proton symport (SUCCt2r)
   H+ [extracellular space] + Succinate [extracellular space] -> H+ [cytosol] + Succinate [cytosol]
   Genes: PHODBB_00808 or PHODBB_02661
   MetaNetX MNXR104622

34. Sucrose transport in via proton symport (SUCRt2)
   H+ [extracellular space] + Sucrose [extracellular space] -> H+ [cytosol] + Sucrose [cytosol]
   Genes: PHODBB_01272
   MetaNetX MNXR104640

35. Thymine reversible transport via facilated diffusion (THYMt)
   Thymine [extracellular space] <-> Thymine [cytosol]
   Genes: PHODBB_03024
   MetaNetX MNXR104853

36. Uracil transport via facilated diffusion (URAt)
   Uracil [extracellular space] <-> Uracil [cytosol]
   Genes: PHODBB_03024
   Rhea 27318, 27319; MetaNetX MNXR105147

37. Urea transport via facilitate diffusion (UREAt)
   Urea [extracellular space] <-> Urea [cytosol]
   Genes: PHODBB_02831
   Rhea 32799, 32800; MetaNetX MNXR105156

Boundary reactions, extracellular space, both ways: L Arabinitol; Nitric oxide; Pyridoxine.